"Polyamine biosynthesis" in an organism or community that the file does not name
Subsystem of iPfu, Genome-scale metabolic model of Pyrococcus furiosus Strain DSM 3638 (zhanglab/GEM-iPfu), a genome-scale metabolic model of an organism or community that the file does not name. It holds 10 reactions and 5 genes.

- L-Arginine (Arg-L) → CO2 + Agmatine in the cytosol. Pyruvoyl-dependent arginine decarboxylase (ArgDC) (EC 4.1.1.19), encoded by PF1623. PMID 18702616.
- H2O + Agmatine → Urea + Putrescine in the cytosol. Agmatine amidinohydrolase (Agmatinase) (EC 3.5.3.11), encoded by PF1957.
- Putrescine + S-Adenosylmethioninamine → Proton (H+) + 5-Methylthioadenosine + Spermidine in the cytosol. S-adenosylmethioninamine:putrescine 3-aminopropyltransferase, Spermidine synthase (Spsyn) (EC 2.5.1.16), encoded by PF0127. PMID 11297011.
- S-Adenosyl-L-methionine (SAM) + Proton (H+) → CO2 + S-Adenosylmethioninamine in the cytosol. Pyruvoyl-dependent S-adenosylmethionine decarboxylase proenzyme (AMDC) (EC 4.1.1.50), encoded by PF1930. PMID 11297011.
- Spermidine + S-Adenosylmethioninamine → Proton (H+) + 5-Methylthioadenosine + Spermine in the cytosol. S-adenosylmethioninamine:spermidine 3-aminopropyltransferase, Spermidine synthase (Spsyn) (EC 2.5.1.22), encoded by PF0127. PMID 24610711.
- Agmatine + S-Adenosylmethioninamine → Proton (H+) + 5-Methylthioadenosine + N1-(3-Aminopropyl)agmatine in the cytosol. S-adenosyl 3-(methylthio)propylamine:agmatine 3-aminopropyl transferase (ACAPT) (EC 2.5.1.104), encoded by PF0127. PMID 17545282, 24610711. "This enzyme also named as agmatine aminopropyl transferase (ACAPT), when it first characterized in Pyrococcus furiosus (pmid:17545282); The substrates for this enzyme were then expanded in Thermococcus kodakarensis (pmid:24610711)."
- H2O + N1-(3-Aminopropyl)agmatine → Urea + Spermidine in the cytosol. N1-aminopropylagmatine amidinohydrolase, Agmatinase (EC 3.5.3.24), encoded by PF1957. PMID 24610711.
- Spermidine + S-Adenosylmethioninamine → Proton (H+) + 5-Methylthioadenosine + N4-Aminopropylspermidine in the cytosol. S-adenosyl 3-(methylthio)propylamine:spermidine 3-aminopropyltransferase (N4-aminopropylspermidine synthesizing) (EC 2.5.1.128), encoded by PF1111. PMID 24610711.
- S-Adenosylmethioninamine + N4-Aminopropylspermidine → 5-Methylthioadenosine + N4-Bis(aminopropyl)spermidine in the cytosol. S-adenosyl 3-(methylthio)propylamine:N4-aminopropylspermidine 3-aminopropyltransferase [N4-bis(aminopropyl)spermidine synthesizing] (EC 2.5.1.128), encoded by PF1111. PMID 24610711.
- Spermidine ⇌ Polyamine in the cytosol. polyamine biosynthesis, no gene assigned. PMID 11297011.